One subsystem of . (ModelSEED/MicrobiomeNotebooks), a genome-scale metabolic model of Segatella copri DSM 18205: 38 reactions and 12 genes.
The model file names no subsystems; reactions are grouped by the subsystem or pathway that their identifiers have in BiGG, VMH, KEGG or MetaCyc, so a group may be only a fragment of its pathway.

1. (3R)-3-Hydroxybutanoyl-[acyl-carrier-protein] hydro-lyase, EC 2.3.1.85, 2.3.1.86, 4.2.1.58
   (R)-3-Hydroxyoctanoyl-[acyl-carrier protein] ⇌ H2O + (2E)-Octenoyl-[acp]  (cytosol)
   Genes: IHFGKI_07950

2. Octanoyl-[acyl-carrier protein]:malonyl-CoA C-acyltransferase(decarboxylating, oxoacyl- and enoyl-reducing), EC 1.3.1.9, 2.3.1.86
   NADH + H+ + (2E)-Octenoyl-[acp] → NAD + Octanoyl-ACP  (cytosol)
   Genes: IHFGKI_11575

3. fatty-acyl-ACP hydrolase, EC 3.1.2.-, 3.1.2.14
   H2O + Octanoyl-ACP → H+ + octanoate + ACP  (cytosol)
   Genes: IHFGKI_07270

4. [Acyl-carrier-protein] acetyltransferase
   CoA + H+ + hexadecanoyl-acp ⇌ Palmitoyl-CoA + ACP  (cytosol)
   Genes: IHFGKI_07170

5. Malonyl-CoA:[acyl-carrier-protein] S-malonyltransferase, EC 2.3.1.39, 2.3.1.85, 2.3.1.86
   H+ + Malonyl-CoA + ACP ⇌ CoA + Malonyl-acyl-carrierprotein-  (cytosol)
   Genes: IHFGKI_12140 and IHFGKI_07170

6. butyryl-[acyl-carrier protein]:malonyl-[acyl-carrier-protein] C-acyltransferase (decarboxylating), EC 2.3.1.179, 2.3.1.180, 2.3.1.41
   Butyryl-ACP + Malonyl-acyl-carrierprotein- → CO2 + 3-Oxohexanoyl-[acp] + ACP  (cytosol)
   Genes: IHFGKI_09325 or IHFGKI_12145

7. (3R)-3-Hydroxyhexanoyl-[acyl-carrier-protein]:NADP+ oxidoreductase, EC 1.1.1.100, 2.3.1.85, 2.3.1.86
   NADP + D-3-Hydroxyhexanoyl-[acp] ⇌ NADPH + 3-Oxohexanoyl-[acp]  (cytosol)
   Genes: IHFGKI_00250 or IHFGKI_00250

8. acetyl-CoA:[acyl-carrier-protein] S-acetyltransferase, EC 2.3.1.179, 2.3.1.180, 2.3.1.38
   Acetyl-CoA + ACP ⇌ CoA + Acetyl-ACP  (cytosol)
   Genes: IHFGKI_12140

9. Acyl-[acyl-carrier-protein]:malonyl-[acyl-carrier-protein] C-acyltransferase (decarboxylating), EC 2.3.1.179, 2.3.1.180, 2.3.1.41
   Malonyl-acyl-carrierprotein- + Acetyl-ACP → CO2 + Acetoacetyl-ACP + ACP  (cytosol)
   Genes: IHFGKI_09325 or IHFGKI_12145

10. (3R)-3-Hydroxybutanoyl-[acyl-carrier protein]:NADP+ oxidoreductase, EC 1.1.1.100, 2.3.1.85, 2.3.1.86
   NADP + (R)-3-Hydroxybutanoyl-[acyl-carrier protein] ⇌ NADPH + Acetoacetyl-ACP  (cytosol)
   Genes: IHFGKI_00250 or IHFGKI_00250

11. hexanoyl-[acyl-carrier protein]:malonyl-[acyl-carrier-protein] C-acyltransferase (decarboxylating), EC 2.3.1.179, 2.3.1.180, 2.3.1.41
   H+ + Hexanoyl-ACP + Malonyl-acyl-carrierprotein- → CO2 + 3-oxooctanoyl-acp + ACP  (cytosol)
   Genes: IHFGKI_09325 or IHFGKI_12145

12. (3R)-3-Hydroxyoctanoyl-[acyl-carrier-protein]:NADP+ oxidoreductase, EC 1.1.1.100, 2.3.1.85, 2.3.1.86
   NADP + (R)-3-Hydroxyoctanoyl-[acyl-carrier protein] ⇌ NADPH + H+ + 3-oxooctanoyl-acp  (cytosol)
   Genes: IHFGKI_00250 or IHFGKI_00250

13. FabH, EC 2.3.1.180
   Acetyl-CoA + Malonyl-acyl-carrierprotein- → CoA + CO2 + Acetoacetyl-ACP  (cytosol)
   Genes: IHFGKI_09325

14. Decanoyl-[acyl-carrier protein]:malonyl-[acyl-carrier-protein] C-acyltransferase (decarboxylating), EC 2.3.1.179, 2.3.1.180, 2.3.1.41
   Decanoyl-ACP + Malonyl-acyl-carrierprotein- → CO2 + 3-oxododecanoyl-acp + ACP  (cytosol)
   Genes: IHFGKI_09325 or IHFGKI_12145

15. (3R)-3-Hydroxydodecanoyl-[acyl-carrier-protein]:NADP+ oxidoreductase, EC 1.1.1.100, 2.3.1.85, 2.3.1.86
   NADP + D-3-Hydroxydodecanoyl-[acp] ⇌ NADPH + 3-oxododecanoyl-acp  (cytosol)
   Genes: IHFGKI_00250 or IHFGKI_00250

16. dodecanoyl-[acyl-carrier-protein]:malonyl-[acyl-carrier-protein] C-acyltransferase (decarboxylating), EC 2.3.1.179, 2.3.1.180, 2.3.1.41
   Dodecanoyl-ACP + Malonyl-acyl-carrierprotein- → CO2 + 3-oxotetradecanoyl-acp + ACP  (cytosol)
   Genes: IHFGKI_09325 or IHFGKI_12145

17. (3R)-3-Hydroxytetradecanoyl-[acyl-carrier-protein]:NADP+ oxidoreductase, EC 1.1.1.100, 2.3.1.85, 2.3.1.86
   NADP + HMA ⇌ NADPH + 3-oxotetradecanoyl-acp  (cytosol)
   Genes: IHFGKI_00250 or IHFGKI_00250

18. Tetradecanoyl-[acyl-carrier protein]:malonyl-[acyl-carrier-protein] C-acyltransferase (decarboxylating), EC 2.3.1.179, 2.3.1.180, 2.3.1.41
   Myristoyl-ACP + Malonyl-acyl-carrierprotein- → CO2 + 3-oxohexadecanoyl-acp + ACP  (cytosol)
   Genes: IHFGKI_09325 or IHFGKI_12145

19. (3R)-3-Hydroxypalmitoyl-[acyl-carrier-protein]:NADP+ oxidoreductase, EC 1.1.1.100, 2.3.1.85, 2.3.1.86
   NADP + R-3-hydroxypalmitoyl-acyl-carrierprotein- ⇌ NADPH + 3-oxohexadecanoyl-acp  (cytosol)
   Genes: IHFGKI_00250 or IHFGKI_00250

20. Octanoyl-[acyl-carrier protein]:malonyl-[acyl-carrier-protein] C-acyltransferase (decarboxylating), EC 2.3.1.179, 2.3.1.180, 2.3.1.41
   Octanoyl-ACP + Malonyl-acyl-carrierprotein- → CO2 + 3-oxodecanoyl-acp + ACP  (cytosol)
   Genes: IHFGKI_09325 or IHFGKI_12145

21. (3R)-3-Hydroxydecanoyl-[acyl-carrier-protein]:NADP+ oxidoreductase, EC 1.1.1.100, 2.3.1.85, 2.3.1.86
   NADP + (R)-3-Hydroxydecanoyl-[acyl-carrier protein] ⇌ NADPH + H+ + 3-oxodecanoyl-acp  (cytosol)
   Genes: IHFGKI_00250 or IHFGKI_00250

22. (3R)-3-Hydroxybutanoyl-[acyl-carrier-protein] hydro-lyase, EC 4.2.1.58
   (R)-3-Hydroxybutanoyl-[acyl-carrier protein] ⇌ H2O + But-2-enoyl-[acyl-carrier protein]  (cytosol)
   Genes: IHFGKI_07950

23. Butyryl-[acyl-carrier protein]:malonyl-CoA C-acyltransferase(decarboxylating, oxoacyl- and enoyl-reducing), EC 1.3.1.9, 2.3.1.86
   NADH + 2 H+ + But-2-enoyl-[acyl-carrier protein] → NAD + Butyryl-ACP  (cytosol)
   Genes: IHFGKI_11575

24. (3R)-3-Hydroxypalmitoyl-[acyl-carrier-protein] hydro-lyase, EC 2.3.1.85, 2.3.1.86, 4.2.1.59
   HMA ⇌ H2O + (2E)-Tetradecenoyl-[acp]  (cytosol)
   Genes: IHFGKI_07950

25. Tetradecanoyl-[acyl-carrier protein]:malonyl-CoA C-acyltransferase(decarboxylating, oxoacyl- and enoyl-reducing), EC 1.3.1.9, 2.3.1.86
   NADH + 2 H+ + (2E)-Tetradecenoyl-[acp] → NAD + Myristoyl-ACP  (cytosol)
   Genes: IHFGKI_11575

26. (3R)-3-Hydroxybutanoyl-[acyl-carrier-protein] hydro-lyase, EC 2.3.1.85, 2.3.1.86, 4.2.1.58
   D-3-Hydroxyhexanoyl-[acp] ⇌ H2O + (2E)-Hexenoyl-[acp]  (cytosol)
   Genes: IHFGKI_07950

27. Hexanoyl-[acyl-carrier protein]:malonyl-CoA C-acyltransferase(decarboxylating, oxoacyl- and enoyl-reducing), EC 1.3.1.9, 2.3.1.86
   NADH + H+ + (2E)-Hexenoyl-[acp] → NAD + Hexanoyl-ACP  (cytosol)
   Genes: IHFGKI_11575

28. (3R)-3-Hydroxybutanoyl-[acyl-carrier-protein] hydro-lyase, EC 2.3.1.85, 2.3.1.86, 4.2.1.58
   D-3-Hydroxydodecanoyl-[acp] ⇌ H2O + (2E)-Dodecenoyl-[acp]  (cytosol)
   Genes: IHFGKI_07950

29. Dodecanoyl-[acyl-carrier protein]:malonyl-CoA C-acyltransferase(decarboxylating, oxoacyl- and enoyl-reducing), EC 1.3.1.9, 2.3.1.86
   NADH + 2 H+ + (2E)-Dodecenoyl-[acp] → NAD + Dodecanoyl-ACP  (cytosol)
   Genes: IHFGKI_11575

30. Dodecanoyl-[acyl-carrier-protein] hydrolase, EC 3.1.2.14, 3.1.2.21
   H2O + Dodecanoyl-ACP → H+ + ddca + ACP  (cytosol)
   Genes: IHFGKI_07270

31. Acetyl-CoA:carbon-dioxide ligase (ADP-forming), EC 6.4.1.2
   ATP + Acetyl-CoA + H2CO3 → ADP + Phosphate + H+ + Malonyl-CoA  (cytosol)
   Genes: IHFGKI_07740

32. (3R)-3-Hydroxypalmitoyl-[acyl-carrier-protein] hydro-lyase, EC 2.3.1.85, 2.3.1.86, 4.2.1.61
   R-3-hydroxypalmitoyl-acyl-carrierprotein- ⇌ H2O + (2E)-Hexadecenoyl-[acp]  (cytosol)
   Genes: IHFGKI_07950

33. Hexadecanoyl-[acyl-carrier protein]:malonyl-CoA C-acyltransferase(decarboxylating, oxoacyl- and enoyl-reducing), EC 1.3.1.9, 2.3.1.86
   NADH + H+ + (2E)-Hexadecenoyl-[acp] → NAD + hexadecanoyl-acp  (cytosol)
   Genes: IHFGKI_11575

34. Oleoyl-[acyl-carrier-protein] hydrolase, EC 2.3.1.85, 3.1.2.14
   H2O + hexadecanoyl-acp → Palmitate + ACP  (cytosol)
   Genes: IHFGKI_07270

35. Palmitate:CoA ligase (AMP-forming), EC 6.2.1.3
   ATP + CoA + Palmitate → PPi + AMP + H+ + Palmitoyl-CoA  (cytosol)
   Genes: IHFGKI_02750 or IHFGKI_02755 or IHFGKI_13440

36. (3R)-3-Hydroxybutanoyl-[acyl-carrier-protein] hydro-lyase, EC 2.3.1.85, 2.3.1.86, 4.2.1.58
   (R)-3-Hydroxydecanoyl-[acyl-carrier protein] ⇌ H2O + H+ + (2E)-Decenoyl-[acp]  (cytosol)
   Genes: IHFGKI_07950

37. Decanoyl-[acyl-carrier protein]:malonyl-CoA C-acyltransferase(decarboxylating, oxoacyl- and enoyl-reducing), EC 1.3.1.9, 2.3.1.86
   NADH + 2 H+ + (2E)-Decenoyl-[acp] → NAD + Decanoyl-ACP  (cytosol)
   Genes: IHFGKI_11575

38. fatty-acyl-ACP hydrolase, EC 3.1.2.-, 3.1.2.14
   H2O + Decanoyl-ACP → H+ + Decanoate + ACP  (cytosol)
   Genes: IHFGKI_07270

Genes: IHFGKI_07950, IHFGKI_09325, IHFGKI_12145, IHFGKI_11575, IHFGKI_07170, IHFGKI_00250, IHFGKI_07270, IHFGKI_12140, IHFGKI_02750, IHFGKI_02755, IHFGKI_13440, IHFGKI_07740

Subsystem: Fatty acid biosynthesis